469618.10 (emmamglass/ProbioticsAndWomensHealth): Thiamine metabolism
Organism: Fusobacterium varium ATCC 27725
7 reactions and 7 genes.
The model file names no subsystems; reactions are grouped by the subsystem or pathway that their identifiers have in BiGG, VMH, KEGG or MetaCyc, so a group may be only a fragment of its pathway.
Gene identifiers with a prefix, such as fva:FV113G1_04170, appear to be sequence matches in KEGG and can belong to other species.

1. 1-Deoxy-D-Xylulose-5-Phosphate Synthase, EC 2.2.1.7
   Pyruvate + H+ + Glyceraldehyde3-phosphate => 1-deoxy-D-xylulose5-phosphate + CO2  (cytosol)
   Genes: fva:FV113G1_04170

2. Hydroxymethylpyrimidine Kinase (Phosphorylating), EC 2.7.1.49
   Toxopyrimidine + ATP <=> ADP + H+ + 4-Amino-5-phosphomethyl-2-methylpyrimidine  (cytosol)
   Genes: fva:FV113G1_18440

3. Hydroxymethylpyrimidine Phosphokinase, EC 2.7.4.7
   4-Amino-5-phosphomethyl-2-methylpyrimidine + ATP <=> 4-Amino-2-methyl-5-diphosphomethylpyrimidine + ADP  (cytosol)
   Genes: fva:FV113G1_18440

4. Tmp-Ppase, EC 2.5.1.3
   4-Methyl-5--2-phosphoethyl-thiazole + H+ + 4-Amino-2-methyl-5-diphosphomethylpyrimidine <=> Thiamine phosphate + PPi  (cytosol)
   Genes: fva:FV113G1_17890

5. Rxnqt-4191.D, EC 3.1.3.-, 3.1.3.100, 3.1.3.2
   H2O + Thiamine phosphate => Phosphate + H+ + Thiamin  (cytosol)
   Genes: fva:FV113G1_12470 or fva:FV113G1_35080 or psuu:Psuf_007680

6. Thiamine Pyrophosphokinase, EC 2.7.6.2
   Thiamin + ATP <=> AMP + TPP + H+  (cytosol)
   Genes: ful:C4N20_01045

7. Thiamin Diphosphate Phosphohydrolase, EC 3.6.1.15
   H2O + TPP <=> Phosphate + H+ + Thiamine phosphate  (cytosol)
   Genes: fva:FV113G1_12470 or psuu:Psuf_007680

Genes: ful:C4N20_01045, fva:FV113G1_04170, fva:FV113G1_18440, fva:FV113G1_17890, fva:FV113G1_12470, fva:FV113G1_35080, psuu:Psuf_007680